# Protein export - Cronobacter sakazakii Sp291
KEGG pathway csz03060
Organism: Cronobacter sakazakii Sp291 (Prokaryotes > Bacteria > Enterobacteria > Cronobacter)
The steps and any description are KEGG's general ones. This genome's genes are matched to them by orthology.
Class: Genetic Information Processing > Folding, sorting and degradation

The protein export is the active transport of proteins from the cytoplasm to the exterior of the cell, or to the periplasmic compartment in Gram-negative bacteria. The sec dependent pathway is the general protein export system that transports newly synthesized proteins into or across the cell membrane. The translocation channel is formed from a conserved trimeric membrane protein complex, called the Sec61/SecY complex. The twin-arginine translocation (Tat) pathway is another protein transport system that transports folded proteins in bacteria, archaea, and chloroplasts. Many Tat systems comprise three functionally different membrane proteins, TatA, TatB, and TatC, but TatA and TatE seem to have overlapping functions, with TatA having by far the more important role.

Genes:
  CSSP291_00110: preprotein translocase subunit SecY [K03076]
  secE (CSSP291_17145): preprotein translocase subunit SecE [K03073]
  CSSP291_16550: preprotein translocase IISP family [K03075]
  secD (CSSP291_13770): preprotein translocase subunit SecD [K03072]
  secF (CSSP291_13765): preprotein translocase subunit SecF [K03074]
  yajC (CSSP291_13775): preprotein translocase subunit YajC [K03210]
  CSSP291_18405: membrane protein insertase [K03217]
  CSSP291_14995: preprotein translocase subunit SecA [K03070; EC 7.4.2.8]
  CSSP291_19080: preprotein translocase subunit SecB [K03071]
  CSSP291_15000: SecA regulator SecM [K13301]
  CSSP291_03220: signal recognition particle protein [K03106; EC 3.6.5.4]
  CSSP291_19690: signal recognition particle-docking protein FtsY [K03110]
  CSSP291_17240: sec-independent protein translocase protein TatA [K03116]
  CSSP291_17235: sec-independent translocase [K03117]
  CSSP291_17230: twin-arginine protein translocation system subunit TatC [K03118]
  tatE (CSSP291_12735): twin arginine translocase protein E [K03425]
  CSSP291_03410: signal peptidase I [K03100; EC 3.4.21.89]
  lspA (CSSP291_15330): lipoprotein signal peptidase [K03101; EC 3.4.23.36]
